# Taurine and hypotaurine metabolism - Acinetobacter baumannii AbH12O-A2
KEGG pathway abk00430
Organism: Acinetobacter baumannii AbH12O-A2 (Prokaryotes > Bacteria > other Gammaproteobacteria > Acinetobacter)
Genes are placed on KEGG's reference pathway by orthology. The organism may not use every step.
Class: Metabolism > Metabolism of other amino acids

Phosphate acetyltransferase-acetate kinase pathway, acetyl-CoA => acetate (module M00579, complete in this genome):
Step 1: Acetyl-CoA <=> Acetyl phosphate. Acetyl-CoA + Orthophosphate <=> CoA + Acetyl phosphate (R00230, EC 2.3.1.8). Catalysed by phosphate acetyltransferase: LX00_02500.
Step 2: Acetyl phosphate <=> Acetate. ATP + Acetate <=> ADP + Acetyl phosphate (R00315, EC 2.7.2.1). Catalysed by acetate kinase: LX00_02505.

Further reactions:
Taurine => 5-L-Glutamyl-taurine. (5-L-Glutamyl)-peptide + Taurine <=> Peptide + 5-L-Glutamyl-taurine (R01687, EC 2.3.2.2). Catalysed by gamma-glutamyltranspeptidase / glutathione hydrolase: LX00_04545.
Taurine => Aminoacetaldehyde + Sulfite. Taurine + 2-Oxoglutarate + Oxygen <=> Sulfite + Aminoacetaldehyde + Succinate + CO2 (R05320, EC 1.14.11.17). Catalysed by taurine dioxygenase: LX00_07345.

Modules complete in this genome:
Phosphate acetyltransferase-acetate kinase pathway, acetyl-CoA => acetate (M00579)
